Cardiolipin Biosynthesis CL(i-13:0/i-22:0/a-17:0/a-15:0) (SMP0060236, PW061186)

Organism: Homo sapiens
Category: Disease

Description
Cardiolipin (CL) is an important component of the inner mitochondrial membrane where it constitutes about 20% of the total lipid composition. It is essential for the optimal function of numerous enzymes that are involved in mitochondrial energy metabolism. (Wikipedia) Cardiolipin biosynthesis occurs mainly in the mitochondria, but there also exists an alternative synthesis route for CDP-diacylglycerol that takes place in the endoplasmic reticulum. This second route may supplement this pathway. All membrane-localized enzymes are coloured dark green in the image. First, dihydroxyacetone phosphate (or glycerone phosphate) from glycolysis is used by the cytosolic enzyme glycerol-3-phosphate dehydrogenase [NAD(+)] to synthesize sn-glycerol 3-phosphate. Second, the mitochondrial outer membrane enzyme glycerol-3-phosphate acyltransferase esterifies an acyl-group to the sn-1 position of sn-glycerol 3-phosphate to form 1-acyl-sn-glycerol 3-phosphate (lysophosphatidic acid or LPA). Third, the enzyme 1-acyl-sn-glycerol-3-phosphate acyltransferase converts LPA into phosphatidic acid (PA or 1,2-diacyl-sn-glycerol 3-phosphate) by esterifying an acyl-group to the sn-2 position of the glycerol backbone. PA is then transferred to the inner mitochondrial membrane to continue cardiolipin synthesis. Fourth, magnesium-dependent phosphatidate cytidylyltransferase catalyzes the conversion of PA into CDP-diacylglycerol. Fifth, CDP-diacylglycerol--glycerol-3-phosphate 3-phosphatidyltransferase synthesizes phosphatidylglycerophosphate (PGP). Sixth, phosphatidylglycerophosphatase and protein-tyrosine phosphatase dephosphorylates PGP to form phosphatidylglycerol (PG). Last, cardiolipin synthase catalyzes the synthesis of cardiolipin by transferring a phosphatidyl group from a second CDP-diacylglycerol to PG. It requires a divalent metal cation cofactor. Newly synthesized cardiolipins undergo remodeling, a process carried out by the enzyme tafazzin. A mutated tafazzin gene disrupts this post-synthetic remodeling and causes Barth syndrome (BTHS), an X-linked human disease (PMID: 16973164). BTHS patients seem to lack acyl specificity and consequently, many potential cardiolipin species can exist (PMID: 16226238).

Reactions
1. NADH + Dihydroxyacetone phosphate + Hydrogen Ion => NAD + Glycerol 3-phosphate; catalyst: Glycerol-3-phosphate dehydrogenase [NAD(+)], cytoplasmic (GPD1)
2. Isotridecanoyl-CoA + Glycerol 3-phosphate => Coenzyme A + LPA(i-13:0/0:0); catalyst: Glycerol-3-phosphate acyltransferase 1, mitochondrial (GPAM)
3. LPA(i-13:0/0:0) + Isodocosanoyl-CoA => Coenzyme A + PA(i-13:0/i-22:0); catalyst: 1-acyl-sn-glycerol-3-phosphate acyltransferase epsilon (AGPAT5)
4. Cytidine triphosphate + PA(i-13:0/i-22:0) => CDP-DG(i-13:0/i-22:0) + Pyrophosphate; catalyst: Phosphatidate cytidylyltransferase 2 (CDS2); EC 2.7.7.41
5. CDP-DG(i-13:0/i-22:0) + Glycerol 3-phosphate => Cytidine monophosphate + PGP(i-13:0/i-22:0); catalyst: CDP-diacylglycerol--glycerol-3-phosphate 3-phosphatidyltransferase, mitochondrial (PGS1); EC 2.7.8.5
6. Water + PGP(i-13:0/i-22:0) => PG(i-13:0/i-22:0) + Phosphate; catalyst: Phosphatidylglycerophosphatase and protein-tyrosine phosphatase 1 (PTPMT1)
7. CDP-DG(a-17:0/a-15:0) + PG(i-13:0/i-22:0) => Cytidine monophosphate + CL(i-13:0/i-22:0/a-17:0/a-15:0); catalyst: Cardiolipin synthase (CRLS1)

Linked pathways
Glycolysis via Dihydroxyacetone phosphate

Proteins
Phosphatidate cytidylyltransferase 2 (CDS2, O95674); Cardiolipin synthase (CRLS1, Q9UJA2); CDP-diacylglycerol--glycerol-3-phosphate 3-phosphatidyltransferase, mitochondrial (PGS1, Q32NB8); Glycerol-3-phosphate acyltransferase 1, mitochondrial (GPAM, Q9HCL2); Glycerol-3-phosphate dehydrogenase [NAD(+)], cytoplasmic (GPD1, P21695); Phosphatidylglycerophosphatase and protein-tyrosine phosphatase 1 (PTPMT1, Q8WUK0); 1-acyl-sn-glycerol-3-phosphate acyltransferase epsilon (AGPAT5, Q9NUQ2)

Metabolites
CDP-DG(a-17:0/a-15:0); CDP-DG(i-13:0/i-22:0); CL(i-13:0/i-22:0/a-17:0/a-15:0); Coenzyme A; Cytidine monophosphate; Cytidine triphosphate; Dihydroxyacetone phosphate; Glycerol 3-phosphate; Hydrogen Ion; Isodocosanoyl-CoA; Isotridecanoyl-CoA; LPA(i-13:0/0:0); NAD; NADH; PA(i-13:0/i-22:0); PG(i-13:0/i-22:0); PGP(i-13:0/i-22:0); Phosphate; Pyrophosphate; Water

References
PMID 16678169, PMID 21173190, PMID 22409430, PMID 18238778, PMID 16460752, PMID 24549054, PMID 7772607, PMID 14702039, PMID 17974005